One subsystem of 29388.310 (emmamglass/ProbioticsAndWomensHealth), a genome-scale metabolic model of Staphylococcus capitis: 5 reactions and 7 genes.
The model file names no subsystems; reactions are grouped by the subsystem or pathway that their identifiers have in BiGG, VMH, KEGG or MetaCyc, so a group may be only a fragment of its pathway.
Identifiers like bans:BAPAT_3413 are KEGG genes, often of other species, which seem to stand in for this genome's matching genes.

1. Alcohol:Nad+ Oxidoreductase, EC 1.1.1.1
   (2-Naphthyl)methanol + NAD ⇌ 2-Naphthaldehyde + NADH + H+  (cytosol)
   Genes: bans:BAPAT_3413 or lys:LBYS11_11750 or reh:H16_B1699 or std:SPPN_10495 or efi:OG1RF_10106

2. 1-Hydroxymethylnaphthalene:Nad+ Oxidoreductase, EC 1.1.1.1
   1-Naphthalenemethanol + NAD ⇌ 1-Naphthaldehyde + NADH + H+  (cytosol)
   Genes: bans:BAPAT_3413 or lys:LBYS11_11750 or reh:H16_B1699 or std:SPPN_10495 or efi:OG1RF_10106

3. Salicylate,Nadh:Oxygen Oxidoreductase (1-Hydroxylating,Decarboxylating), EC 1.14.13.1
   m-Cresotic acid + NADH + O2 + 2 H+ → H2O + NAD + CO2 + 4-Methylcatechol  (cytosol)
   Genes: afa:UZ73_10775 or amr:AM1_2165

4. Salicylate,Nadh:Oxygen Oxidoreductase (1-Hydroxylating,Decarboxylating), EC 1.14.13.1
   3-Methylsalicylate + NADH + O2 + 2 H+ → H2O + NAD + CO2 + 3-Methylcatechol  (cytosol)
   Genes: afa:UZ73_10775 or amr:AM1_2165

5. Salicylate,Nadh:Oxygen Oxidoreductase (1-Hydroxylating,Decarboxylating), EC 1.14.13.1
   4-Hydroxymethylsalicylate + NADH + O2 + 2 H+ → 4-Hydroxymethylcatechol + H2O + NAD + CO2  (cytosol)
   Genes: afa:UZ73_10775 or amr:AM1_2165

Genes: bans:BAPAT_3413, lys:LBYS11_11750, reh:H16_B1699, std:SPPN_10495, efi:OG1RF_10106, afa:UZ73_10775, amr:AM1_2165

Subsystem: Naphthalene degradation